# Lysosome - Streptococcus suis BM407 (serotype 2)
KEGG pathway ssb04142
Organism: Streptococcus suis BM407 (serotype 2) (Prokaryotes > Bacteria > Bacilli > Streptococcus)
Derived from the reference map by orthology, which does not show that the pathway is active here.
Only part of this genome's gene assignments is listed here.
Class: Cellular Processes > Transport and catabolism

Genes
- uidA (SSUBM407_0780): putative beta-glucuronidase [K01195; EC 3.2.1.31]
- SSUBM407_1236: glycosyl hydrolase family protein [K12373; EC 3.2.1.52]
- gcnA (SSUBM407_1781): N-acetyl-beta-D-glucosaminidase [K12373; EC 3.2.1.52]
